A KEGG organism pathway
Organism: Thermaerobacillus caldiproteolyticus (Prokaryotes > Bacteria > Bacilli > Thermaerobacillus) (part 1 of 2)
Projected from a reference pathway through KEGG orthologs, so not all of it need apply to this organism.

[Reaction sequence 1]
1) D-Fructose 6-phosphate + D-Glyceraldehyde 3-phosphate <=> D-Erythrose 4-phosphate + D-Xylulose 5-phosphate (R01067, EC 2.2.1.1). Catalysed by transketolase: tkt (ISX45_04025).
2) D-Erythrose 4-phosphate + D-Fructose 6-phosphate <=> Sedoheptulose 7-phosphate + D-Glyceraldehyde 3-phosphate. Sedoheptulose 7-phosphate + D-Glyceraldehyde 3-phosphate <=> D-Erythrose 4-phosphate + D-Fructose 6-phosphate (R08575, EC 2.2.1.2). Catalysed by transaldolase: fsa (ISX45_15035).
3) Sedoheptulose 7-phosphate + D-Glyceraldehyde 3-phosphate <=> D-Ribose 5-phosphate + D-Xylulose 5-phosphate (R01641, EC 2.2.1.1). Catalysed by transketolase: tkt.
4) D-Xylulose 5-phosphate <=> D-Ribulose 5-phosphate. D-Ribulose 5-phosphate <=> D-Xylulose 5-phosphate (R01529, EC 5.1.3.1). Catalysed by ribulose-phosphate 3-epimerase: ISX45_03150.
5) D-Ribulose 5-phosphate <=> D-Ribose 5-phosphate. D-Ribose 5-phosphate <=> D-Ribulose 5-phosphate (R01056, EC 5.3.1.6). Catalysed by ribose 5-phosphate isomerase B: rpiB (ISX45_14945).

[Reaction sequence 2]
1) D-Ribulose 5-phosphate + Formaldehyde <=> D-arabino-Hex-3-ulose 6-phosphate (R05338, EC 4.1.2.43). Catalysed by 3-hexulose-6-phosphate synthase: hxlA (ISX45_01330), ISX45_06735.
2) D-arabino-Hex-3-ulose 6-phosphate <=> D-Fructose 6-phosphate (R05339, EC 5.3.1.27). Catalysed by 6-phospho-3-hexuloisomerase: hxlB (ISX45_01325), hxlB (ISX45_06730).
3) D-Fructose 6-phosphate <=> D-Fructose 1,6-bisphosphate. ATP + D-Fructose 6-phosphate <=> ADP + D-Fructose 1,6-bisphosphate (R00756, EC 2.7.1.11). Catalysed by 6-phosphofructokinase 1: pfkA (ISX45_11990).
4) D-Fructose 1,6-bisphosphate <=> D-Glyceraldehyde 3-phosphate. D-Fructose 1,6-bisphosphate <=> Glycerone phosphate + D-Glyceraldehyde 3-phosphate (R01068, EC 4.1.2.13). Catalysed by fructose-bisphosphate aldolase, class II: ISX45_15040.

[Reaction sequence 3]
1) Acetyl-CoA <=> Acetyl phosphate. Acetyl-CoA + Orthophosphate <=> CoA + Acetyl phosphate (R00230, EC 2.3.1.8). Catalysed by phosphate acetyltransferase: pta (ISX45_15185); putative phosphotransacetylase: ISX45_02070.
2) Acetyl phosphate <=> Acetate. ATP + Acetate <=> ADP + Acetyl phosphate (R00315, EC 2.7.2.1). Catalysed by acetate kinase: ISX45_12100.

[Reaction sequence 4 (genes listed for only part of it)]
1) CO2 + D-Ribulose 1,5-bisphosphate <=> 3-Phospho-D-glycerate. Reaction R00024. No gene is listed for this step.
2) 3-Phospho-D-glycerate <=> 3-Phospho-D-glyceroyl phosphate. ATP + 3-Phospho-D-glycerate <=> ADP + 3-Phospho-D-glyceroyl phosphate (R01512, EC 2.7.2.3). Catalysed by phosphoglycerate kinase: ISX45_13735.
3) 3-Phospho-D-glyceroyl phosphate <=> D-Glyceraldehyde 3-phosphate. D-Glyceraldehyde 3-phosphate + Orthophosphate + NAD+ <=> 3-Phospho-D-glyceroyl phosphate + NADH + H+ (R01061, EC 1.2.1.12, 1.2.1.59). Catalysed by glyceraldehyde 3-phosphate dehydrogenase (phosphorylating): gap (ISX45_13740); glyceraldehyde-3-phosphate dehydrogenase (NAD(P)+) (phosphorylating): ISX45_11920. Alternatively: D-Glyceraldehyde 3-phosphate + Orthophosphate + NADP+ <=> 3-Phospho-D-glyceroyl phosphate + NADPH + H+ (R01063, EC 1.2.1.59). Catalysed by glyceraldehyde-3-phosphate dehydrogenase (NAD(P)+) (phosphorylating): ISX45_11920.
4) D-Glyceraldehyde 3-phosphate <=> Glycerone phosphate (R01015, EC 5.3.1.1). Catalysed by triosephosphate isomerase (TIM): ISX45_13730.
5) D-Glyceraldehyde 3-phosphate + Glycerone phosphate <=> D-Fructose 1,6-bisphosphate. Reaction R01068 (ISX45_15040), as in step 4 of reaction sequence 2.
6) D-Fructose 1,6-bisphosphate <=> D-Fructose 6-phosphate. D-Fructose 1,6-bisphosphate + H2O <=> D-Fructose 6-phosphate + Orthophosphate (R00762, EC 3.1.3.11). Catalysed by fructose-1,6-bisphosphatase II: glpX (ISX45_15025).
7) D-Fructose 6-phosphate + D-Glyceraldehyde 3-phosphate <=> D-Erythrose 4-phosphate + D-Xylulose 5-phosphate. Reaction R01067 (tkt), as in step 1 of reaction sequence 1.
8) D-Erythrose 4-phosphate + Glycerone phosphate <=> Sedoheptulose 1,7-bisphosphate. Sedoheptulose 1,7-bisphosphate <=> Glycerone phosphate + D-Erythrose 4-phosphate (R01829, EC 4.1.2.13). Catalysed by fructose-bisphosphate aldolase, class II: ISX45_15040.
9) From the product of step 7: D-Erythrose 4-phosphate + D-Fructose 6-phosphate <=> Sedoheptulose 7-phosphate + D-Glyceraldehyde 3-phosphate. Reaction R08575 (fsa), as in step 2 of reaction sequence 1.
10) From the product of step 8: Sedoheptulose 1,7-bisphosphate <=> Sedoheptulose 7-phosphate. Reaction R01845. No gene is listed for this step.
11) Sedoheptulose 7-phosphate + D-Glyceraldehyde 3-phosphate <=> D-Ribose 5-phosphate + D-Xylulose 5-phosphate. Reaction R01641 (tkt), as in step 3 of reaction sequence 1.
12) D-Ribose 5-phosphate <=> D-Ribulose 5-phosphate. Reaction R01056 (rpiB), as in step 5 of reaction sequence 1.
13) From the product of step 11: D-Xylulose 5-phosphate <=> D-Ribulose 5-phosphate. Reaction R01529 (ISX45_03150), as in step 4 of reaction sequence 1.
14) D-Ribulose 5-phosphate <=> D-Ribulose 1,5-bisphosphate. Reaction R01523. No gene is listed for this step.

[Reaction sequence 5 (genes listed for only part of it)]
1) beta-D-Glucose 6-phosphate <=> D-Glucono-1,5-lactone 6-phosphate. beta-D-Glucose 6-phosphate + NADP+ <=> D-Glucono-1,5-lactone 6-phosphate + NADPH + H+ (R02736, EC 1.1.1.363, 1.1.1.49). Catalysed by glucose-6-phosphate 1-dehydrogenase: ISX45_01235, ISX45_09735. Alternatively: beta-D-Glucose 6-phosphate + NAD+ <=> D-Glucono-1,5-lactone 6-phosphate + NADH + H+ (R10907, EC 1.1.1.363). Catalysed by glucose-6-phosphate 1-dehydrogenase: ISX45_01235, ISX45_09735.
2) D-Glucono-1,5-lactone 6-phosphate <=> 6-Phospho-D-gluconate. Reaction R02035. No gene is listed for this step.
3) 6-Phospho-D-gluconate <=> D-Ribulose 5-phosphate. 6-Phospho-D-gluconate + NADP+ <=> D-Ribulose 5-phosphate + CO2 + NADPH + H+ (R01528, EC 1.1.1.44). Catalysed by 6-phosphogluconate dehydrogenase: gnd (ISX45_01230), gndA (ISX45_09745). Alternatively: 6-Phospho-D-gluconate + NAD+ <=> D-Ribulose 5-phosphate + CO2 + NADH + H+ (R10221, EC 1.1.1.343). Catalysed by 6-phosphogluconate dehydrogenase: gnd, gndA.
4) D-Ribulose 5-phosphate <=> D-Xylulose 5-phosphate. Reaction R01529 (ISX45_03150), as in step 4 of reaction sequence 1.
5) From the product of step 3: D-Ribulose 5-phosphate <=> D-Ribose 5-phosphate. Reaction R01056 (rpiB), as in step 5 of reaction sequence 1.
6) D-Ribose 5-phosphate + D-Xylulose 5-phosphate <=> Sedoheptulose 7-phosphate + D-Glyceraldehyde 3-phosphate. Reaction R01641 (tkt), as in step 3 of reaction sequence 1.
7) Sedoheptulose 7-phosphate + D-Glyceraldehyde 3-phosphate <=> D-Erythrose 4-phosphate + D-Fructose 6-phosphate. Reaction R08575 (fsa), as in step 2 of reaction sequence 1.
8) D-Erythrose 4-phosphate + D-Xylulose 5-phosphate <=> D-Fructose 6-phosphate + D-Glyceraldehyde 3-phosphate. Reaction R01067 (tkt), as in step 1 of reaction sequence 1.
9) D-Fructose 6-phosphate <=> alpha-D-Glucose 6-phosphate. alpha-D-Glucose 6-phosphate <=> D-Fructose 6-phosphate (R13199, EC 5.3.1.9). Catalysed by glucose-6-phosphate isomerase: ISX45_13030.
10) alpha-D-Glucose 6-phosphate <=> beta-D-Glucose 6-phosphate (R02739, EC 5.3.1.9). Catalysed by glucose-6-phosphate isomerase: ISX45_13030.

[Reaction sequence 6 (genes listed for only part of it)]
1) Acetyl-CoA <=> Pyruvate. 2 Reduced ferredoxin + Acetyl-CoA + CO2 + 2 H+ <=> 2 Oxidized ferredoxin + Pyruvate + CoA (R01196, EC 1.2.7.11). Catalysed by 2-oxoglutarate/2-oxoacid ferredoxin oxidoreductase subunit alpha: ISX45_03775; 2-oxoglutarate/2-oxoacid ferredoxin oxidoreductase subunit beta: ISX45_03780.
2) Pyruvate <=> Phosphoenolpyruvate. Reaction R00199 or R00206. No gene is listed for this step.
3) Phosphoenolpyruvate <=> Oxaloacetate. Reaction R00345. No gene is listed for this step.
Alternative to steps 2-3: Pyruvate <=> Oxaloacetate. ATP + Pyruvate + HCO3- <=> ADP + Orthophosphate + Oxaloacetate (R00344, EC 6.4.1.1). Catalysed by pyruvate carboxylase: pyc (ISX45_02675).
4) Oxaloacetate <=> (S)-Malate. (S)-Malate + NAD+ <=> Oxaloacetate + NADH + H+ (R00342, EC 1.1.1.37). Catalysed by malate dehydrogenase: mdh (ISX45_11955).
5) (S)-Malate <=> Fumarate. (S)-Malate <=> Fumarate + H2O (R01082, EC 4.2.1.2). Catalysed by fumarate hydratase, class I: ISX45_18160.
6) Fumarate <=> Succinate. Quinone + Succinate <=> Hydroquinone + Fumarate (R02164, EC 1.3.5.1). Catalysed by succinate dehydrogenase flavoprotein subunit: sdhA (ISX45_11610); succinate dehydrogenase iron-sulfur subunit: sdhB (ISX45_11605); succinate dehydrogenase cytochrome b subunit: ISX45_11615.
7) Succinate <=> Succinyl-CoA. ATP + Succinate + CoA <=> ADP + Orthophosphate + Succinyl-CoA (R00405, EC 6.2.1.5). Catalysed by succinyl-CoA synthetase alpha subunit: sucD (ISX45_03305); succinyl-CoA synthetase beta subunit: sucC (ISX45_03300).
8) Succinyl-CoA <=> 2-Oxoglutarate. 2 Reduced ferredoxin + Succinyl-CoA + CO2 + 2 H+ <=> 2 Oxidized ferredoxin + 2-Oxoglutarate + CoA (R01197, EC 1.2.7.11, 1.2.7.3). Catalysed by 2-oxoglutarate/2-oxoacid ferredoxin oxidoreductase subunit alpha: ISX45_03775; 2-oxoglutarate/2-oxoacid ferredoxin oxidoreductase subunit beta: ISX45_03780.
9) 2-Oxoglutarate <=> Isocitrate. Isocitrate + NADP+ <=> 2-Oxoglutarate + CO2 + NADPH + H+ (R00267, EC 1.1.1.42). Catalysed by isocitrate dehydrogenase: icd (ISX45_11960).
10) Isocitrate <=> cis-Aconitate. Isocitrate <=> cis-Aconitate + H2O (R01900, EC 4.2.1.3). Catalysed by aconitate hydratase: acnA (ISX45_04130).
11) cis-Aconitate <=> Citrate. Citrate <=> cis-Aconitate + H2O (R01325, EC 4.2.1.3). Catalysed by aconitate hydratase: acnA.
12) Citrate <=> (3S)-Citryl-CoA. Reaction R01322. No gene is listed for this step.
13) (3S)-Citryl-CoA <=> Oxaloacetate + Acetyl-CoA. Reaction R00354. No gene is listed for this step.

[Reaction sequence 7 (genes listed for only part of it)]
1) Phenylacetic acid <=> Phenylacetyl-CoA. ATP + Phenylacetic acid + CoA <=> AMP + Diphosphate + Phenylacetyl-CoA (R02539, EC 6.2.1.30). Catalysed by phenylacetate-CoA ligase: paaF (ISX45_08315).
2) Phenylacetyl-CoA <=> 2-(1,2-Epoxy-1,2-dihydrophenyl)acetyl-CoA. Phenylacetyl-CoA + Oxygen + NADPH + H+ <=> 2-(1,2-Epoxy-1,2-dihydrophenyl)acetyl-CoA + H2O + NADP+ (R09838, EC 1.14.13.149). Catalysed by ring-1,2-phenylacetyl-CoA epoxidase subunit PaaA: paaG (ISX45_08310); ring-1,2-phenylacetyl-CoA epoxidase subunit PaaB: paaH (ISX45_08305); ring-1,2-phenylacetyl-CoA epoxidase subunit PaaC: paaC (ISX45_08300); ring-1,2-phenylacetyl-CoA epoxidase subunit PaaD: paaJ (ISX45_08295).
3) 2-(1,2-Epoxy-1,2-dihydrophenyl)acetyl-CoA <=> 2-Oxepin-2(3H)-ylideneacetyl-CoA (R09837, EC 5.3.3.18). Catalysed by 2-(1,2-epoxy-1,2-dihydrophenyl)acetyl-CoA isomerase: ISX45_08280.
4) 2-Oxepin-2(3H)-ylideneacetyl-CoA <=> 3-Oxo-5,6-dehydrosuberyl-CoA semialdehyde. Reaction R09836. No gene is listed for this step.
5) 3-Oxo-5,6-dehydrosuberyl-CoA semialdehyde <=> 3-Oxo-5,6-dehydrosuberyl-CoA. Reaction R09820. No gene is listed for this step.
6) 3-Oxo-5,6-dehydrosuberyl-CoA <=> 5-Carboxy-2-pentenoyl-CoA. 3-Oxo-5,6-dehydrosuberyl-CoA + CoA <=> 5-Carboxy-2-pentenoyl-CoA + Acetyl-CoA (R09839, EC 2.3.1.223). Catalysed by 2-(1,2-epoxy-1,2-dihydrophenyl)acetyl-CoA isomerase: ISX45_08280.
7) 5-Carboxy-2-pentenoyl-CoA <=> (3S)-3-Hydroxyadipyl-CoA. 5-Carboxy-2-pentenoyl-CoA + H2O <=> (3S)-3-Hydroxyadipyl-CoA (R06942, EC 4.2.1.17). Catalysed by enoyl-CoA hydratase: ISX45_08285.
8) (3S)-3-Hydroxyadipyl-CoA <=> 3-Oxoadipyl-CoA. (3S)-3-Hydroxyadipyl-CoA + NAD+ <=> 3-Oxoadipyl-CoA + NADH + H+ (R06941, EC 1.1.1.157). Catalysed by 3-hydroxybutyryl-CoA dehydrogenase: ISX45_02340, ISX45_03970, ISX45_08270, ISX45_15090.
9) 3-Oxoadipyl-CoA <=> Succinyl-CoA. Succinyl-CoA + Acetyl-CoA <=> CoA + 3-Oxoadipyl-CoA (R00829, EC 2.3.1.16). Catalysed by acetyl-CoA acyltransferase: ISX45_03975, ISX45_13440.

[Reaction sequence 8 (genes listed for only part of it)]
1) D-Gluconic acid <=> 2-Dehydro-3-deoxy-D-gluconate. Reaction R01538. No gene is listed for this step.
2) 2-Dehydro-3-deoxy-D-gluconate <=> 2-Dehydro-3-deoxy-6-phospho-D-gluconate. ATP + 2-Dehydro-3-deoxy-D-gluconate <=> ADP + 2-Dehydro-3-deoxy-6-phospho-D-gluconate (R01541, EC 2.7.1.45). Catalysed by 2-dehydro-3-deoxygluconokinase: ISX45_06755.
3) 2-Dehydro-3-deoxy-6-phospho-D-gluconate <=> D-Glyceraldehyde 3-phosphate + Pyruvate (R05605, EC 4.1.2.14). Catalysed by 2-dehydro-3-deoxyphosphogluconate aldolase / (4S)-4-hydroxy-2-oxoglutarate aldolase: ISX45_06745.
4) D-Glyceraldehyde 3-phosphate <=> 3-Phospho-D-glyceroyl phosphate. Reaction R01061 (gap, ISX45_11920), as in step 3 of reaction sequence 4. Alternatively: Reaction R01063 (ISX45_11920), as in step 3 of reaction sequence 4.
5) 3-Phospho-D-glyceroyl phosphate <=> 3-Phospho-D-glycerate. Reaction R01512 (ISX45_13735), as in step 2 of reaction sequence 4.

[Reaction sequence 9 (genes listed for only part of it)]
1) Sulfate <=> Adenylyl sulfate. ATP + Sulfate <=> Diphosphate + Adenylyl sulfate (R00529, EC 2.7.7.4). Catalysed by sulfate adenylyltransferase: sat (ISX45_18085).
2) Adenylyl sulfate <=> 3'-Phosphoadenylyl sulfate. ATP + Adenylyl sulfate <=> ADP + 3'-Phosphoadenylyl sulfate (R00509, EC 2.7.1.25). Catalysed by adenylylsulfate kinase: cysC (ISX45_18080).
3) 3'-Phosphoadenylyl sulfate <=> Sulfite. Thioredoxin + 3'-Phosphoadenylyl sulfate <=> Thioredoxin disulfide + Sulfite + Adenosine 3',5'-bisphosphate (R02021, EC 1.8.4.8). Catalysed by phosphoadenosine phosphosulfate reductase: ISX45_18095.
4) Sulfite <=> Hydrogen sulfide. Reaction R00858 or R00859. No gene is listed for this step.

[Further reactions]
Acetyl-CoA <=> Malonyl-CoA. ATP + Acetyl-CoA + HCO3- <=> ADP + Orthophosphate + Malonyl-CoA (R00742, EC 6.4.1.2). Catalysed by acetyl-CoA carboxylase, biotin carboxylase subunit: accC (ISX45_07000), accC (ISX45_10065); acetyl-CoA carboxylase carboxyl transferase subunit alpha: accA (ISX45_11995); acetyl-CoA carboxylase carboxyl transferase subunit beta: ISX45_12000; acetyl-CoA carboxylase biotin carboxyl carrier protein: ISX45_06995, accB (ISX45_10070).
3-Hydroxypropionyl-CoA <=> Propenoyl-CoA. 3-Hydroxypropionyl-CoA <=> Propenoyl-CoA + H2O (R03045, EC 4.2.1.17). Catalysed by enoyl-CoA hydratase: ISX45_08285.
Propenoyl-CoA <=> Propanoyl-CoA. Propanoyl-CoA + NADP+ <=> Propenoyl-CoA + NADPH + H+ (R00919, EC 1.3.1.-). Catalysed by acrylyl-CoA reductase (NADPH): ISX45_17885.
Propanoyl-CoA <=> (S)-Methylmalonyl-CoA. ATP + Propanoyl-CoA + HCO3- <=> ADP + Orthophosphate + (S)-Methylmalonyl-CoA (R01859, EC 6.4.1.3). Catalysed by propionyl-CoA carboxylase beta subunit: ISX45_09815.
(S)-Methylmalonyl-CoA <=> (R)-Methylmalonyl-CoA. (R)-Methylmalonyl-CoA <=> (S)-Methylmalonyl-CoA (R02765, EC 5.1.99.1). Catalysed by methylmalonyl-CoA/ethylmalonyl-CoA epimerase: mce (ISX45_09820).
(R)-Methylmalonyl-CoA <=> Succinyl-CoA (R00833, EC 5.4.99.2). Catalysed by methylmalonyl-CoA mutase: scpA (ISX45_09870), ISX45_09875.
Crotonoyl-CoA <=> (S)-3-Hydroxybutanoyl-CoA. (S)-3-Hydroxybutanoyl-CoA <=> Crotonoyl-CoA + H2O (R03026, EC 4.2.1.17). Catalysed by enoyl-CoA hydratase: ISX45_08285; enoyl-CoA hydratase: ISX45_11715.
(S)-3-Hydroxybutanoyl-CoA <=> Acetoacetyl-CoA. (S)-3-Hydroxybutanoyl-CoA + NAD+ <=> Acetoacetyl-CoA + NADH + H+ (R01975, EC 1.1.1.35). Catalysed by 3-hydroxyacyl-CoA dehydrogenase: ISX45_13445.
Acetoacetyl-CoA <=> Acetyl-CoA. 2 Acetyl-CoA <=> CoA + Acetoacetyl-CoA (R00238, EC 2.3.1.16, 2.3.1.9). Catalysed by acetyl-CoA C-acetyltransferase: ISX45_06530, ISX45_15095; acetyl-CoA acyltransferase: ISX45_03975, ISX45_13440.
Catechol <=> 2-Hydroxymuconate semialdehyde. Catechol + Oxygen <=> 2-Hydroxymuconate semialdehyde (R00816, EC 1.13.11.2). Catalysed by catechol 2,3-dioxygenase: ISX45_00315.
2-Hydroxymuconate <=> gamma-Oxalocrotonate (R03966, EC 5.3.2.6). Catalysed by 4-oxalocrotonate tautomerase: ISX45_15150.
Acetaldehyde <=> Acetyl-CoA. Acetaldehyde + CoA + NAD+ <=> Acetyl-CoA + NADH + H+ (R00228, EC 1.2.1.10). Catalysed by acetaldehyde dehydrogenase / alcohol dehydrogenase: adhE (ISX45_15365).
4-Methylcatechol <=> 2-Hydroxy-5-methyl-cis,cis-muconic semialdehyde. 4-Methylcatechol + Oxygen <=> 2-Hydroxy-5-methyl-cis,cis-muconic semialdehyde (R05295, EC 1.13.11.2). Catalysed by catechol 2,3-dioxygenase: ISX45_00315.
2-Hydroxy-5-methyl-cis,cis-muconate <=> 2-Oxo-5-methyl-cis-muconate (R05389, EC 5.3.2.6). Catalysed by 4-oxalocrotonate tautomerase: ISX45_15150.
(R)-3-Hydroxybutanoyl-CoA <=> Crotonoyl-CoA. (R)-3-Hydroxybutanoyl-CoA <=> Crotonoyl-CoA + H2O (R03027, EC 4.2.1.55). Catalysed by 3-hydroxybutyryl-CoA dehydratase: ISX45_05340, ISX45_11950.
(2S)-Ethylmalonyl-CoA <=> (2R)-Ethylmalonyl-CoA (R09979, EC 5.1.99.1). Catalysed by methylmalonyl-CoA/ethylmalonyl-CoA epimerase: mce.
Oxaloacetate + Acetyl-CoA <=> Citrate. Citrate + CoA <=> Acetyl-CoA + H2O + Oxaloacetate (R00351, EC 2.3.3.1, 2.3.3.5). Catalysed by citrate synthase: citZ (ISX45_11965).
Isocitrate <=> Oxalosuccinate. Isocitrate + NADP+ <=> Oxalosuccinate + NADPH + H+ (R01899, EC 1.1.1.42). Catalysed by isocitrate dehydrogenase: icd.
Oxalosuccinate <=> 2-Oxoglutarate. Oxalosuccinate <=> 2-Oxoglutarate + CO2 (R00268, EC 1.1.1.42). Catalysed by isocitrate dehydrogenase: icd.
2-Oxoglutarate <=> L-Glutamate. L-Glutamate + NADP+ + H2O <=> 2-Oxoglutarate + Ammonia + NADPH + H+ (R00248, EC 1.4.1.13). Catalysed by glutamate synthase (NADPH) large chain: gltB (ISX45_04650), ISX45_18460; glutamate synthase (NADPH) small chain: ISX45_04655.
5-Aminopentanoate <=> 5-Oxopentanoate. 5-Aminopentanoate + 2-Oxoglutarate <=> 5-Oxopentanoate + L-Glutamate (R02274, EC 2.6.1.48). Catalysed by 4-aminobutyrate aminotransferase / (S)-3-amino-2-methylpropionate transaminase / 5-aminovalerate transaminase: gabT (ISX45_04685), gabT (ISX45_05130).
5-Oxopentanoate <=> Glutarate. 5-Oxopentanoate + NAD+ + H2O <=> Glutarate + NADH + H+ (R02401, EC 1.2.1.20). Catalysed by succinate-semialdehyde dehydrogenase / glutarate-semialdehyde dehydrogenase: ISX45_06340.
Glycine <=> L-Serine. 5,10-Methylenetetrahydrofolate + Glycine + H2O <=> Tetrahydrofolate + L-Serine (R00945, EC 2.1.2.1). Catalysed by glycine hydroxymethyltransferase: ISX45_14935.
Hydroxypyruvate <=> D-Glycerate. D-Glycerate + NAD+ <=> Hydroxypyruvate + NADH + H+ (R01388, EC 1.1.1.26). Catalysed by glyoxylate reductase: ISX45_13255.
D-Glycerate <=> 2-Phospho-D-glycerate. D-Glycerate + ATP <=> 2-Phospho-D-glycerate + ADP (R08572, EC 2.7.1.165). Catalysed by glycerate 2-kinase: ISX45_15420.
2-Phospho-D-glycerate <=> Phosphoenolpyruvate. 2-Phospho-D-glycerate <=> Phosphoenolpyruvate + H2O (R00658, EC 4.2.1.11). Catalysed by enolase 1/2/3: eno (ISX45_13720).
Acetate <=> Acetyl-CoA. ATP + Acetate + CoA <=> AMP + Diphosphate + Acetyl-CoA (R00235, EC 6.2.1.1). Catalysed by acetyl-CoA synthetase: ISX45_12140, acsA (ISX45_12195).
Formate + Tetrahydrofolate <=> 10-Formyltetrahydrofolate. Tetrahydrofolate + Formate + ATP <=> ADP + Orthophosphate + 10-Formyltetrahydrofolate (R00943, EC 6.3.4.3). Catalysed by formate--tetrahydrofolate ligase: ISX45_05705.
10-Formyltetrahydrofolate <=> 5,10-Methenyltetrahydrofolate. 5,10-Methenyltetrahydrofolate + H2O <=> 10-Formyltetrahydrofolate + H+ (R01655, EC 3.5.4.9). Catalysed by methylenetetrahydrofolate dehydrogenase (NADP+) / methenyltetrahydrofolate cyclohydrolase: folD (ISX45_10050).
5,10-Methenyltetrahydrofolate <=> 5,10-Methylenetetrahydrofolate. 5,10-Methylenetetrahydrofolate + NADP+ <=> 5,10-Methenyltetrahydrofolate + NADPH (R01220, EC 1.5.1.5). Catalysed by methylenetetrahydrofolate dehydrogenase (NADP+) / methenyltetrahydrofolate cyclohydrolase: folD.
5,10-Methylenetetrahydrofolate <=> 5-Methyltetrahydrofolate. 5-Methyltetrahydrofolate + NAD+ <=> 5,10-Methylenetetrahydrofolate + NADH + H+ (R07168, EC 1.5.1.54). Catalysed by methionine synthase / methylenetetrahydrofolate reductase (NADH): ISX45_01345.
(2R)-O-Phospho-3-sulfolactate <=> (2R)-3-Sulfolactate. (2R)-O-Phospho-3-sulfolactate + H2O <=> (2R)-3-Sulfolactate + Orthophosphate (R05789, EC 3.1.3.71). Catalysed by 2-phosphosulfolactate phosphatase: ISX45_02350.
(2R)-3-Sulfolactate <=> 3-Sulfopyruvate. (2R)-3-Sulfolactate + NAD+ <=> 3-Sulfopyruvate + NADH + H+ (R07136, EC 1.1.1.37). Catalysed by malate dehydrogenase: mdh.
L-Aspartate <=> 4-Phospho-L-aspartate. ATP + L-Aspartate <=> ADP + 4-Phospho-L-aspartate (R00480, EC 2.7.2.4). Catalysed by aspartate kinase: dapG (ISX45_03650), ISX45_11625, ISX45_14595.
4-Phospho-L-aspartate <=> L-Aspartate 4-semialdehyde. L-Aspartate 4-semialdehyde + Orthophosphate + NADP+ <=> 4-Phospho-L-aspartate + NADPH + H+ (R02291, EC 1.2.1.11). Catalysed by aspartate-semialdehyde dehydrogenase: asd (ISX45_03645).
Ascorbate <=> L-Ascorbate 6-phosphate. Protein N(pi)-phospho-L-histidine + Ascorbate <=> Protein histidine + L-Ascorbate 6-phosphate (R07671, EC 2.7.1.194). Catalysed by ascorbate PTS system EIIB component: ISX45_04305; ascorbate PTS system EIIC component: ISX45_04310.
L-Ribulose 5-phosphate <=> D-Xylulose 5-phosphate (R05850, EC 5.1.3.4). Catalysed by L-ribulose-5-phosphate 4-epimerase: araD (ISX45_05240).
3-Oxopropanoate <=> Acetyl-CoA. 3-Oxopropanoate + CoA + NAD+ <=> Acetyl-CoA + CO2 + NADH + H+ (R00705, EC 1.2.1.18, 1.2.1.27). Catalysed by malonate-semialdehyde dehydrogenase (acetylating) / methylmalonate-semialdehyde dehydrogenase: ISX45_04855.
3-Oxopropanoate <=> Acetyl-CoA. 3-Oxopropanoate + CoA + NADP+ <=> Acetyl-CoA + CO2 + NADPH + H+ (R00706, EC 1.2.1.18). Catalysed by malonate-semialdehyde dehydrogenase (acetylating) / methylmalonate-semialdehyde dehydrogenase: ISX45_04855.
Oxaloacetate <=> Phosphoenolpyruvate. ATP + Oxaloacetate <=> ADP + Phosphoenolpyruvate + CO2 (R00341, EC 4.1.1.49). Catalysed by phosphoenolpyruvate carboxykinase (ATP): pckA (ISX45_12485).

This pathway is Microbial metabolism in diverse environments - Thermaerobacillus caldiproteolyticus.
KEGG pathway acai01120
Class: Pathway map
